iCH360 (elixir2026-project22/automatic_layout_following_our_rules): Pyruvate metabolism
Organism: Escherichia coli str. K-12 substr. MG1655
6 reactions and 14 genes.
The model file names no subsystems; reactions are grouped by the subsystem or pathway that their identifiers have in BiGG, VMH, KEGG or MetaCyc, so a group may be only a fragment of its pathway.

1. Acetate kinase (ACKr), EC 2.7.2.15, 2.7.2.1
   Acetate + ATP <=> Acetyl phosphate + ADP  (cytosol)
   Genes: purT [b1849] or ackA [b2296] or tdcD [b3115]

2. Phosphotransacetylase (PTAr), EC 2.3.1.8
   Acetyl-CoA + Phosphate <=> Acetyl phosphate + CoA  (cytosol)
   Genes: eutD [b2458] or pta [b2297]

3. Alcohol dehydrogenase (ethanol) (ALCD2x), EC 1.1.1.71, 1.1.1.1
   Ethanol + NAD+ <=> Acetaldehyde + H+ + NADH  (cytosol)
   Genes: adhE [b1241] or adhP [b1478]

4. Acetaldehyde dehydrogenase (acetylating) (ACALD), EC 1.2.1.10
   Acetaldehyde + CoA + NAD+ <=> Acetyl-CoA + H+ + NADH  (cytosol)
   Genes: mhpF [b0351] or adhE [b1241] or eutE [b2455]

5. D-lactate dehydrogenase (LDH_D), EC 1.1.1.28
   D-Lactate + NAD+ <=> H+ + NADH + Pyruvate  (cytosol)
   Genes: ldhA [b1380]

6. Pyruvate formate lyase (PFL), EC 2.3.1.54
   CoA + Pyruvate => Acetyl-CoA + Formate  (cytosol)
   Genes: (pflB [b0903] and pflA [b0902]) or (tdcE [b3114] and pflA [b0902]) or (grcA [b2579] and pflB [b0903] and pflA [b0902])